Mannan Metabolism in an organism or community that the file does not name
Subsystem of A_shahii (behzadk/ParaGEM), a genome-scale metabolic model of an organism or community that the file does not name. It holds 3 reactions and 1 gene.
The model file names no subsystems; reactions are grouped by the subsystem or pathway that their identifiers have in BiGG, VMH, KEGG or MetaCyc, so a group may be only a fragment of its pathway.

- H2O + Mannotetraose → D-Mannose + Mannotriose (beta-1,4) in the cytosol. Mannase, encoded by CBK63191_1.
- H2O + Mannotriose (beta-1,4) → D-Mannose + Mannobiose (beta-1,4) in the cytosol. Mannase, encoded by CBK63191_1.
- H2O + Mannobiose (beta-1,4) → 2 D-Mannose in the cytosol. Mannase, encoded by CBK63191_1.